iSynCJ816 (SBRG/bigg_models_data): Exchange/demand reaction
Organism: Synechocystis sp. PCC 6803
35 reactions.
The model file names no subsystems; reactions are grouped by the subsystem or pathway that their identifiers have in BiGG, VMH, KEGG or MetaCyc, so a group may be only a fragment of its pathway.

Boundary reactions, extracellular, leaves the system: Acetate; 2-Oxoglutarate; Citrate; CO2; Cyanate; D-Fructose; Fumarate; Glycine; Hydrogen; HCO3; NH4+; Putrescine; Pyruvate; Spermidine; Succinate; Sucrose; Urea.
Boundary reactions, extracellular, both ways: Calcium cation; Cobalt ion; Copper; Fe2+; Fe3+; H+; H2O; Potassium cation; Magnesium cation; Manganese; Molybdate; Sodium cation; Nickel; Nitrate; Oxygen; Orthophosphate; Sulfate; Zinc cation.